Pathway: Taurine and hypotaurine metabolism - Pectobacterium carotovorum subsp. carotovorum PC1
KEGG pathway pct00430
Organism: Pectobacterium carotovorum subsp. carotovorum PC1 (Prokaryotes > Bacteria > Enterobacteria > Pectobacterium)
Derived from the reference map by orthology, which does not show that the pathway is active here.
Class: Metabolism > Metabolism of other amino acids

Phosphate acetyltransferase-acetate kinase pathway, acetyl-CoA => acetate (module M00579, complete in this genome):
1. Acetyl-CoA <=> Acetyl phosphate. Acetyl-CoA + Orthophosphate <=> CoA + Acetyl phosphate (R00230, EC 2.3.1.8). Catalysed by phosphate acetyltransferase: PC1_2781.
2. Acetyl phosphate <=> Acetate. ATP + Acetate <=> ADP + Acetyl phosphate (R00315, EC 2.7.2.1). Catalysed by acetate kinase: PC1_2780.

Further reactions:
  Taurine => 5-L-Glutamyl-taurine. (5-L-Glutamyl)-peptide + Taurine <=> Peptide + 5-L-Glutamyl-taurine (R01687, EC 2.3.2.2). Catalysed by gamma-glutamyltranspeptidase / glutathione hydrolase: PC1_0062.

Modules complete in this genome:
  Phosphate acetyltransferase-acetate kinase pathway, acetyl-CoA => acetate (M00579)
